# Metabolic pathways - Geobacillus sp. Y412MC52 (part 8 of 8)
KEGG pathway gya01100
Organism: Geobacillus sp. Y412MC52 (Prokaryotes > Bacteria > Bacilli > Geobacillus)
Projected from a reference pathway through KEGG orthologs, so not all of it need apply to this organism.

[Further reactions]
  3-D-Glucosyl-1,2-diacylglycerol <=> Diglucosyldiacylglycerol. 3-D-Glucosyl-1,2-diacylglycerol + UDP-glucose <=> Diglucosyldiacylglycerol + UDP (R04377, EC 2.4.1.315). Catalysed by processive 1,2-diacylglycerol beta-glucosyltransferase: GYMC52_0205.
  Diglucosyldiacylglycerol <=> Glycerophosphoglycoglycerolipid. Phosphatidylglycerol + Diglucosyldiacylglycerol <=> 1,2-Diacyl-sn-glycerol + Glycerophosphoglycoglycerolipid (R05081, EC 2.7.8.20). Catalysed by lipoteichoic acid synthase: GYMC52_0188.
  alpha-Kojibiosyldiacylglycerol <=> Glycerophosphoglycoglycerolipid. Phosphatidylglycerol + alpha-Kojibiosyldiacylglycerol <=> 1,2-Diacyl-sn-glycerol + Glycerophosphoglycoglycerolipid (R10849, EC 2.7.8.20). Catalysed by lipoteichoic acid synthase: GYMC52_0188.
  N-Acetyl-D-glucosamine 6-phosphate <=> D-Glucosamine 6-phosphate. N-Acetyl-D-glucosamine 6-phosphate + H2O <=> D-Glucosamine 6-phosphate + Acetate (R02059, EC 3.5.1.25). Catalysed by N-acetylglucosamine-6-phosphate deacetylase: GYMC52_2258.
  N-Acetyl-D-glucosamine 6-phosphate <=> N-Acetylmuramic acid 6-phosphate. (R)-Lactate + N-Acetyl-D-glucosamine 6-phosphate <=> N-Acetylmuramic acid 6-phosphate + H2O (R08555, EC 4.2.1.126). Catalysed by N-acetylmuramic acid 6-phosphate etherase: GYMC52_1943.
  3-(Methylthio)propanoate <=> 1,2-Dihydroxy-5-(methylthio)pent-1-en-3-one. 1,2-Dihydroxy-5-(methylthio)pent-1-en-3-one + Oxygen <=> 3-(Methylthio)propanoate + Formate + CO (R07363, EC 1.13.11.53). Catalysed by 1,2-dihydroxy-3-keto-5-methylthiopentene dioxygenase: GYMC52_0874.
  Lactosylceramide <=> Globotriaosylceramide. H2O + Globotriaosylceramide <=> D-Galactose + Lactosylceramide (R05961, EC 3.2.1.22). Catalysed by alpha-galactosidase: GYMC52_2132.
  CDP-diacylglycerol <=> Phosphatidylglycerophosphate. CDP-diacylglycerol + sn-Glycerol 3-phosphate <=> CMP + Phosphatidylglycerophosphate (R01801, EC 2.7.8.5). Catalysed by CDP-diacylglycerol---glycerol-3-phosphate 3-phosphatidyltransferase: GYMC52_1204.
  Phosphatidylglycerophosphate <=> Phosphatidylglycerol. Phosphatidylglycerophosphate + H2O <=> Phosphatidylglycerol + Orthophosphate (R02029, EC 3.1.3.27). Catalysed by phosphatidylglycerophosphatase: GYMC52_2560.
  Cardiolipin <=> Phosphatidylglycerol. 2 Phosphatidylglycerol <=> Cardiolipin + Glycerol (R07390, EC 2.7.8.-). Catalysed by cardiolipin synthase A/B: GYMC52_0745, GYMC52_3487.
  D-Glucose 6-phosphate <=> D-Glucose. ATP + D-Glucose <=> ADP + D-Glucose 6-phosphate (R00299, EC 2.7.1.2). Catalysed by glucokinase: GYMC52_2475.
  D-Glucose 6-phosphate <=> D-Fructose 6-phosphate (R00771, EC 5.3.1.9). Catalysed by glucose-6-phosphate isomerase: GYMC52_3028.
  D-Ornithine <=> 5-Amino-2-oxopentanoic acid. D-Ornithine + 2-Oxo acid <=> 5-Amino-2-oxopentanoic acid + D-Amino acid (R02459, EC 2.6.1.21). Catalysed by D-alanine transaminase: GYMC52_0599.
  Lactosylceramide <=> Glucosylceramide. Lactosylceramide + H2O <=> Glucosylceramide + D-Galactose (R03355, EC 3.2.1.23). Catalysed by beta-galactosidase: GYMC52_2126.
  Glutathione <=> Cys-Gly. Glutathione + H2O <=> Cys-Gly + L-Glutamate (R00494, EC 3.4.19.13). Catalysed by gamma-glutamyltranspeptidase / glutathione hydrolase: GYMC52_3428.
  Cys-Gly <=> Glycine + L-Cysteine. Cys-Gly + H2O <=> L-Cysteine + Glycine (R00899, EC 3.4.11.1). Catalysed by leucyl aminopeptidase: GYMC52_3047.
  Glutathione <=> (5-L-Glutamyl)-L-amino acid. Glutathione + L-Amino acid <=> Cys-Gly + (5-L-Glutamyl)-L-amino acid (R01262, EC 2.3.2.2). Catalysed by gamma-glutamyltranspeptidase / glutathione hydrolase: GYMC52_3428.
  R-S-Glutathione <=> R-S-Cysteinylglycine. R-S-Glutathione + H2O <=> R-S-Cysteinylglycine + L-Glutamate (R03916, EC 2.3.2.2). Catalysed by gamma-glutamyltranspeptidase / glutathione hydrolase: GYMC52_3428.
  R-S-Cysteinylglycine <=> S-Substituted L-cysteine. R-S-Cysteinylglycine + H2O <=> S-Substituted L-cysteine + Glycine (R04951, EC 3.4.11.1). Catalysed by leucyl aminopeptidase: GYMC52_3047.
  Glutathione disulfide <=> Glutathione. Hydrogen peroxide + 2 Glutathione <=> Glutathione disulfide + 2 H2O (R00274, EC 1.11.1.9). Catalysed by glutathione peroxidase: GYMC52_1729.
  Nitroalkane <=> Nitrite. Ethylnitronate + Oxygen + Reduced FMN <=> Acetaldehyde + Nitrite + FMN + H2O (R00025, EC 1.13.12.16). Catalysed by nitronate monooxygenase: GYMC52_1814.
  4-Hydroxy-2-oxoglutarate <=> Glyoxylate. 4-Hydroxy-2-oxoglutarate <=> Pyruvate + Glyoxylate (R00470, EC 4.1.3.42). Catalysed by 2-dehydro-3-deoxyphosphogluconate aldolase / (4S)-4-hydroxy-2-oxoglutarate aldolase: GYMC52_1833.
  L-Asparagine <=> L-Aspartate. L-Asparagine + H2O <=> L-Aspartate + Ammonia (R00485, EC 3.5.1.1). Catalysed by L-asparaginase: GYMC52_2215.
  L-Asparagine <=> L-Aspartate. ATP + L-Aspartate + L-Glutamine + H2O <=> AMP + Diphosphate + L-Asparagine + L-Glutamate (R00578, EC 6.3.5.4). Catalysed by asparagine synthase (glutamine-hydrolysing): GYMC52_0628, GYMC52_0821.
  ITP <=> IDP. ITP + H2O <=> IDP + Orthophosphate (R00719, EC 3.6.1.73). Catalysed by inosine/xanthosine triphosphatase: GYMC52_2866.
  ITP <=> IMP. ITP + H2O <=> IMP + Diphosphate (R00720, EC 3.6.1.66). Catalysed by XTP/dITP diphosphohydrolase: GYMC52_2701.
  ITP <=> IDP. ATP + IDP <=> ADP + ITP (R00722, EC 2.7.4.6). Catalysed by nucleoside-diphosphate kinase: GYMC52_2191.
  Ethanol <=> Acetaldehyde. Ethanol + NAD+ <=> Acetaldehyde + NADH + H+ (R00754, EC 1.1.1.1). Catalysed by S-(hydroxymethyl)glutathione dehydrogenase / alcohol dehydrogenase: GYMC52_2810.
  D-Ribose <=> D-Ribose 5-phosphate. ATP + D-Ribose <=> ADP + D-Ribose 5-phosphate (R01051, EC 2.7.1.15). Catalysed by ribokinase: GYMC52_3363.
  ADP-ribose <=> D-Ribose 5-phosphate. ADP-ribose + H2O <=> AMP + D-Ribose 5-phosphate (R01054, EC 3.6.1.13, 3.6.1.-). Catalysed by ADP-ribose diphosphatase: GYMC52_2300.
  Butanal <=> Butanoyl-CoA. Butanal + CoA + NAD+ <=> Butanoyl-CoA + NADH + H+ (R01172, EC 1.2.1.10). Catalysed by acetaldehyde dehydrogenase: GYMC52_1425.
  Butanoylphosphate <=> Butanoyl-CoA. Butanoyl-CoA + Orthophosphate <=> CoA + Butanoylphosphate (R01174, EC 2.3.1.19). Catalysed by phosphate butyryltransferase: GYMC52_2404.
  O-Acetyl-L-homoserine <=> L-Homocysteine. O-Acetyl-L-homoserine + Hydrogen sulfide <=> L-Homocysteine + Acetate (R01287, EC 2.5.1.49). Catalysed by O-acetylhomoserine (thiol)-lyase: GYMC52_0278.
  2-Oxosuccinamate <=> Oxaloacetate. 2-Oxosuccinamate + H2O <=> Oxaloacetate + Ammonia (R00348, EC 3.5.1.3). Catalysed by omega-amidase: GYMC52_0869.
  Acyl-[acyl-carrier protein] <=> trans-2,3-Dehydroacyl-[acyl-carrier protein]. Acyl-[acyl-carrier protein] + NADP+ <=> trans-2,3-Dehydroacyl-[acyl-carrier protein] + NADPH + H+ (R01404, EC 1.3.1.10, 1.3.1.104). Catalysed by enoyl-[acyl-carrier protein] reductase I: GYMC52_0760; enoyl-[acyl-carrier protein] reductase III: GYMC52_0468.
  1,4-beta-D-Xylan <=> D-Xylose. D-Xylose + 1,4-beta-D-Xylan <=> 1,4-beta-D-Xylan + H2O (R01433, EC 3.2.1.37). Catalysed by xylan 1,4-beta-xylosidase: GYMC52_1835; xylan 1,4-beta-xylosidase: GYMC52_1841.
  D-Xylose <=> D-Xylulose (R01432, EC 5.3.1.5). Catalysed by xylose isomerase: GYMC52_1818.
  Cob(I)alamin <=> Cobamide coenzyme. ATP + Cob(I)alamin <=> Triphosphate + Cobamide coenzyme (R01492, EC 2.5.1.17). Catalysed by cob(I)alamin adenosyltransferase: GYMC52_2237; cob(I)alamin adenosyltransferase: GYMC52_1734.
  Deoxycytidine <=> dCMP. dCMP + H2O <=> Deoxycytidine + Orthophosphate (R01664, EC 3.1.3.5). Catalysed by 5'-nucleotidase: GYMC52_3083.
  Butanoylphosphate <=> Butanoic acid. ATP + Butanoic acid <=> ADP + Butanoylphosphate (R01688, EC 2.7.2.7). Catalysed by butyrate kinase: GYMC52_2402.
  (R)-S-Lactoylglutathione <=> (R)-Lactate. (R)-S-Lactoylglutathione + H2O <=> Glutathione + (R)-Lactate (R01736, EC 3.1.2.6). Catalysed by hydroxyacylglutathione hydrolase: GYMC52_2472.
  O-Acetyl-L-homoserine <=> L-Homoserine. Acetyl-CoA + L-Homoserine <=> CoA + O-Acetyl-L-homoserine (R01776, EC 2.3.1.31). Catalysed by homoserine O-succinyltransferase/O-acetyltransferase: GYMC52_1731.
  O-Acetyl-L-homoserine <=> L-Homocysteine. O-Acetyl-L-homoserine + Thiosulfate + Thioredoxin + H+ <=> L-Homocysteine + Sulfite + Thioredoxin disulfide + Acetate (R02026). Catalysed by cystathionine gamma-synthase: GYMC52_0792; O-acetylhomoserine (thiol)-lyase: GYMC52_0278.
  Imidazole-4-acetaldehyde <=> Imidazole-4-acetate. Imidazole-4-acetaldehyde + NAD+ + H2O <=> Imidazole-4-acetate + NADH + H+ (R04065, EC 1.2.1.3). Catalysed by aldehyde dehydrogenase (NAD+): GYMC52_0176, GYMC52_1435, GYMC52_1992.
  D-Mannitol 1-phosphate <=> D-Fructose 6-phosphate. D-Mannitol 1-phosphate + NAD+ <=> D-Fructose 6-phosphate + NADH + H+ (R00758, EC 1.1.1.17). Catalysed by mannitol-1-phosphate 5-dehydrogenase: GYMC52_1924.
  (S)-Lactaldehyde <=> Methylglyoxal. (S)-Lactaldehyde + NADP+ <=> Methylglyoxal + NADPH + H+ (R02260, EC 1.1.1.283). Catalysed by methylglyoxal/glyoxal reductase: GYMC52_0501.
  Nicotinamide-beta-riboside <=> Nicotinamide. Nicotinamide-beta-riboside + Orthophosphate <=> Nicotinamide + alpha-D-Ribose 1-phosphate (R02294, EC 2.4.2.1). Catalysed by purine-nucleoside phosphorylase: GYMC52_2293; purine-nucleoside phosphorylase: GYMC52_1547.
  Nicotinamide-beta-riboside <=> Nicotinamide D-ribonucleotide. Nicotinamide D-ribonucleotide + H2O <=> Nicotinamide-beta-riboside + Orthophosphate (R02323, EC 3.1.3.5). Catalysed by 5'-nucleotidase: GYMC52_3083.
  Nicotinamide D-ribonucleotide <=> NAD+. ATP + Nicotinamide D-ribonucleotide <=> Diphosphate + NAD+ (R00137, EC 2.7.7.18). Catalysed by nicotinate-nucleotide adenylyltransferase: GYMC52_2556.
  Deoxycytidine <=> Deoxyuridine. Deoxycytidine + H2O <=> Deoxyuridine + Ammonia (R02485, EC 3.5.4.5). Catalysed by cytidine deaminase: GYMC52_2523.
  Deoxyuridine <=> dUMP. ATP + Deoxyuridine <=> ADP + dUMP (R02099, EC 2.7.1.21). Catalysed by thymidine kinase: GYMC52_3469.
  Deoxyuridine <=> dUMP. dUMP + H2O <=> Deoxyuridine + Orthophosphate (R02102, EC 3.1.3.5). Catalysed by 5'-nucleotidase: GYMC52_3083.
  Deoxyuridine <=> Uracil. Deoxyuridine + Orthophosphate <=> Uracil + 2-Deoxy-D-ribose 1-phosphate (R02484, EC 2.4.2.2, 2.4.2.1). Catalysed by pyrimidine-nucleoside phosphorylase: GYMC52_2292; purine-nucleoside phosphorylase: GYMC52_2293; purine-nucleoside phosphorylase: GYMC52_1547.
  (R)-S-Lactoylglutathione <=> Methylglyoxal. (R)-S-Lactoylglutathione <=> Glutathione + Methylglyoxal (R02530, EC 4.4.1.5). Catalysed by lactoylglutathione lyase: GYMC52_1280.
  Mannitol <=> D-Mannitol 1-phosphate. Protein N(pi)-phospho-L-histidine + Mannitol <=> Protein histidine + D-Mannitol 1-phosphate (R02704, EC 2.7.1.197). Catalysed by mannitol PTS system EIIA component: GYMC52_1925.
  beta-D-Fructose 6-phosphate <=> alpha-D-Glucose 6-phosphate. alpha-D-Glucose 6-phosphate <=> beta-D-Fructose 6-phosphate (R02740, EC 5.3.1.9). Catalysed by glucose-6-phosphate isomerase: GYMC52_3028.
  2-Deoxy-D-ribose 1-phosphate <=> 2-Deoxy-D-ribose 5-phosphate (R02749, EC 5.4.2.7). Catalysed by phosphopentomutase: GYMC52_2294.
  2-Deoxy-D-ribose 5-phosphate <=> D-Glyceraldehyde 3-phosphate. 2-Deoxy-D-ribose 5-phosphate <=> D-Glyceraldehyde 3-phosphate + Acetaldehyde (R01066, EC 4.1.2.4). Catalysed by deoxyribose-phosphate aldolase: GYMC52_2533.
  2-Deoxy-D-ribose 5-phosphate <=> Deoxyribose. 2-Deoxy-D-ribose 5-phosphate + ADP <=> Deoxyribose + ATP (R02750, EC 2.7.1.15). Catalysed by ribokinase: GYMC52_3363.
  3-Oxoacyl-[acyl-carrier protein] <=> (3R)-3-Hydroxyacyl-[acyl-carrier protein]. (3R)-3-Hydroxyacyl-[acyl-carrier protein] + NADP+ <=> 3-Oxoacyl-[acyl-carrier protein] + NADPH + H+ (R02767, EC 1.1.1.100). Catalysed by 3-oxoacyl-[acyl-carrier protein] reductase: GYMC52_0926, GYMC52_1095, GYMC52_1198, GYMC52_1623, GYMC52_2788, GYMC52_2814.
  (3R)-3-Hydroxyacyl-[acyl-carrier protein] <=> trans-2,3-Dehydroacyl-[acyl-carrier protein]. (3R)-3-Hydroxyacyl-[acyl-carrier protein] <=> trans-2,3-Dehydroacyl-[acyl-carrier protein] + H2O (R10208, EC 4.2.1.59). Catalysed by 3-hydroxyacyl-[acyl-carrier-protein] dehydratase: GYMC52_3420.
  UDP-N-acetylmuramoyl-L-alanine <=> UDP-N-acetylmuramoyl-L-alanyl-D-glutamate. ATP + UDP-N-acetylmuramoyl-L-alanine + D-Glutamate <=> ADP + Orthophosphate + UDP-N-acetylmuramoyl-L-alanyl-D-glutamate (R02783, EC 6.3.2.9). Catalysed by UDP-N-acetylmuramoylalanine--D-glutamate ligase: GYMC52_1018.
  UDP-N-acetylmuramoyl-L-alanyl-gamma-D-glutamyl-L-lysine <=> UDPMurNAc(oyl-L-Ala-D-gamma-Glu-L-Lys-D-Ala-D-Ala). ATP + UDP-N-acetylmuramoyl-L-alanyl-gamma-D-glutamyl-L-lysine + D-Alanyl-D-alanine <=> ADP + Orthophosphate + UDPMurNAc(oyl-L-Ala-D-gamma-Glu-L-Lys-D-Ala-D-Ala) (R04573, EC 6.3.2.10). Catalysed by UDP-N-acetylmuramoyl-tripeptide--D-alanyl-D-alanine ligase: GYMC52_0207.
  UDPMurNAc(oyl-L-Ala-D-gamma-Glu-L-Lys-D-Ala-D-Ala) <=> MurAc(oyl-L-Ala-D-gamma-Glu-L-Lys-D-Ala-D-Ala)-diphospho-undecaprenol. UDPMurNAc(oyl-L-Ala-D-gamma-Glu-L-Lys-D-Ala-D-Ala) + di-trans,poly-cis-Undecaprenyl phosphate <=> UMP + MurAc(oyl-L-Ala-D-gamma-Glu-L-Lys-D-Ala-D-Ala)-diphospho-undecaprenol (R05629, EC 2.7.8.13). Catalysed by phospho-N-acetylmuramoyl-pentapeptide-transferase: GYMC52_1017.
  MurAc(oyl-L-Ala-D-gamma-Glu-L-Lys-D-Ala-D-Ala)-diphospho-undecaprenol <=> Undecaprenyl-diphospho-N-acetylmuramoyl-(N-acetylglucosamine)-L-alanyl-gamma-D-glutamyl-L-lysyl-D-alanyl-D-alanine. MurAc(oyl-L-Ala-D-gamma-Glu-L-Lys-D-Ala-D-Ala)-diphospho-undecaprenol + UDP-N-acetyl-alpha-D-glucosamine <=> Undecaprenyl-diphospho-N-acetylmuramoyl-(N-acetylglucosamine)-L-alanyl-gamma-D-glutamyl-L-lysyl-D-alanyl-D-alanine + UDP (R05662, EC 2.4.1.227). Catalysed by UDP-N-acetylglucosamine--N-acetylmuramyl-(pentapeptide) pyrophosphoryl-undecaprenol N-acetylglucosamine transferase: GYMC52_0202.
  XTP <=> Xanthosine 5'-phosphate. XTP + H2O <=> Xanthosine 5'-phosphate + Diphosphate (R02720, EC 3.6.1.66). Catalysed by XTP/dITP diphosphohydrolase: GYMC52_2701.
  Pantetheine <=> Pantetheine 4'-phosphate. ATP + Pantetheine <=> ADP + Pantetheine 4'-phosphate (R02971, EC 2.7.1.33). Catalysed by type III pantothenate kinase: GYMC52_0063.
  3-Mercaptolactate <=> Mercaptopyruvate. 3-Mercaptolactate + NAD+ <=> Mercaptopyruvate + NADH + H+ (R03104, EC 1.1.1.27). Catalysed by L-lactate dehydrogenase: GYMC52_0482.
  UDP-N-acetylmuramoyl-L-alanine <=> UDP-N-acetylmuramate. ATP + UDP-N-acetylmuramate + L-Alanine <=> ADP + Orthophosphate + UDP-N-acetylmuramoyl-L-alanine (R03193, EC 6.3.2.8). Catalysed by UDP-N-acetylmuramate--alanine ligase: GYMC52_2861.
  O-Acetyl-L-homoserine <=> L-Cystathionine. O-Acetyl-L-homoserine + L-Cysteine <=> L-Cystathionine + Acetate (R03217, EC 2.5.1.48). Catalysed by cystathionine gamma-synthase: GYMC52_0792.
  4-Trimethylammoniobutanal <=> 4-Trimethylammoniobutanoate. 4-Trimethylammoniobutanal + NAD+ + H2O <=> 4-Trimethylammoniobutanoate + NADH + H+ (R03283, EC 1.2.1.3). Catalysed by aldehyde dehydrogenase (NAD+): GYMC52_0176, GYMC52_1435, GYMC52_1992.
  3-Hydroxyphenylacetate <=> 3,4-Dihydroxyphenylacetate. 3-Hydroxyphenylacetate + Oxygen + NADH + H+ <=> 3,4-Dihydroxyphenylacetate + NAD+ + H2O (R03299, EC 1.14.14.9). Catalysed by 4-hydroxyphenylacetate 3-monooxygenase: GYMC52_3140.
  2',3'-Cyclic AMP <=> 3'-AMP. 2',3'-Cyclic AMP + H2O <=> 3'-AMP (R03537, EC 3.1.4.16). Catalysed by 2',3'-cyclic-nucleotide 2'-phosphodiesterase / 3'-nucleotidase: GYMC52_3304; 2',3'-cyclic-nucleotide 2'-phosphodiesterase: GYMC52_1211.
  3'-AMP <=> Adenosine. 3'-AMP + H2O <=> Adenosine + Orthophosphate (R01562, EC 3.1.3.6). Catalysed by 2',3'-cyclic-nucleotide 2'-phosphodiesterase / 3'-nucleotidase: GYMC52_3304.
  2',3'-Cyclic UMP <=> 3'-UMP. 2',3'-Cyclic UMP + H2O <=> 3'-UMP (R03538, EC 3.1.4.16). Catalysed by 2',3'-cyclic-nucleotide 2'-phosphodiesterase / 3'-nucleotidase: GYMC52_3304; 2',3'-cyclic-nucleotide 2'-phosphodiesterase: GYMC52_1211.
  3'-UMP <=> Uridine. 3'-UMP + H2O <=> Uridine + Orthophosphate (R01877, EC 3.1.3.6). Catalysed by 2',3'-cyclic-nucleotide 2'-phosphodiesterase / 3'-nucleotidase: GYMC52_3304.
  Carbamate <=> Carbamoyl phosphate. ATP + Carbamate <=> ADP + Carbamoyl phosphate (R01395, EC 6.3.5.5). Catalysed by carbamoyl-phosphate synthase large subunit: GYMC52_0722, GYMC52_1044, GYMC52_3241; carbamoyl-phosphate synthase small subunit: GYMC52_0721, GYMC52_1043.
  D-Allose 6-phosphate <=> D-Allulose 6-phosphate (R09030, EC 5.3.1.6). Catalysed by ribose 5-phosphate isomerase B: GYMC52_3458.
  L-Selenocysteine <=> L-Alanine + Hydrogen selenide. L-Selenocysteine + Reduced acceptor <=> Hydrogen selenide + L-Alanine + Acceptor (R03599, EC 4.4.1.16). Catalysed by cysteine desulfurase / selenocysteine lyase: GYMC52_3096.
  Glutaminyl-tRNA <=> L-Glutamyl-tRNA(Gln). Glutaminyl-tRNA + L-Glutamate + Orthophosphate + ADP <=> L-Glutamyl-tRNA(Gln) + L-Glutamine + ATP + H2O (R03905, EC 6.3.5.7). Catalysed by aspartyl-tRNA(Asn)/glutamyl-tRNA(Gln) amidotransferase subunit A: GYMC52_0276, GYMC52_1314; aspartyl-tRNA(Asn)/glutamyl-tRNA(Gln) amidotransferase subunit B: GYMC52_0277; aspartyl-tRNA(Asn)/glutamyl-tRNA(Gln) amidotransferase subunit C: GYMC52_0275.
  L-Glutamyl-tRNA(Gln) <=> L-Glutamate. ATP + L-Glutamate + tRNA(Gln) <=> AMP + Diphosphate + L-Glutamyl-tRNA(Gln) (R03651, EC 6.1.1.24). Catalysed by nondiscriminating glutamyl-tRNA synthetase: GYMC52_0085.
  2',3'-Cyclic CMP <=> 3'-CMP. 2',3'-Cyclic CMP + H2O <=> 3'-CMP (R03929, EC 3.1.4.16). Catalysed by 2',3'-cyclic-nucleotide 2'-phosphodiesterase / 3'-nucleotidase: GYMC52_3304; 2',3'-cyclic-nucleotide 2'-phosphodiesterase: GYMC52_1211.
  3'-CMP <=> Cytidine. 3'-CMP + H2O <=> Cytidine + Orthophosphate (R02370, EC 3.1.3.6). Catalysed by 2',3'-cyclic-nucleotide 2'-phosphodiesterase / 3'-nucleotidase: GYMC52_3304.
  3-Hydroxyisovaleryl-CoA <=> 3-Methylcrotonyl-CoA. 3-Hydroxyisovaleryl-CoA <=> 3-Methylcrotonyl-CoA + H2O (R04137, EC 4.2.1.17). Catalysed by enoyl-CoA hydratase: GYMC52_1994.
  alpha-D-Galactosyl-(1->4)-beta-D-galactosyl-(1->4)-beta-D-glucosyl-(1<->1)-ceramide <=> Lactosylceramide. alpha-D-Galactosyl-(1->4)-beta-D-galactosyl-(1->4)-beta-D-glucosyl-(1<->1)-ceramide + H2O <=> D-Galactose + Lactosylceramide (R03618, EC 3.2.1.22). Catalysed by alpha-galactosidase: GYMC52_2132.
  (2S,3S)-3-Hydroxy-2-methylbutanoyl-CoA <=> 2-Methylbut-2-enoyl-CoA. (2S,3S)-3-Hydroxy-2-methylbutanoyl-CoA <=> 2-Methylbut-2-enoyl-CoA + H2O (R04204, EC 4.2.1.17). Catalysed by enoyl-CoA hydratase: GYMC52_1994.
  2-Methylbut-2-enoyl-CoA <=> (S)-2-Methylbutanoyl-CoA. (S)-2-Methylbutanoyl-CoA + Acceptor <=> 2-Methylbut-2-enoyl-CoA + Reduced acceptor (R03172, EC 1.3.8.1, 1.3.8.7). Catalysed by butyryl-CoA dehydrogenase: GYMC52_3482; acyl-CoA dehydrogenase: GYMC52_0928, GYMC52_1231, GYMC52_1622, GYMC52_2816.
  3-(3-Hydroxyphenyl)propanoic acid <=> 3-(2,3-Dihydroxyphenyl)propanoate. 3-(3-Hydroxyphenyl)propanoic acid + Oxygen + NADH + H+ <=> 3-(2,3-Dihydroxyphenyl)propanoate + H2O + NAD+ (R06786, EC 1.14.13.127). Catalysed by 3-(3-hydroxy-phenyl)propionate hydroxylase: GYMC52_1418, GYMC52_1439.
  5-Hydroxyindoleacetaldehyde <=> 5-Hydroxyindoleacetate. 5-Hydroxyindoleacetaldehyde + NAD+ + H2O <=> 5-Hydroxyindoleacetate + H+ + NADH (R04903, EC 1.2.1.3). Catalysed by aldehyde dehydrogenase (NAD+): GYMC52_0176, GYMC52_1435, GYMC52_1992.
  L-Selenocysteine <=> L-Selenocystathionine. O-Phosphorylhomoserine + L-Selenocysteine <=> L-Selenocystathionine + Orthophosphate (R04944, EC 2.5.1.48). Catalysed by cystathionine gamma-synthase: GYMC52_0792.
  L-Selenocystathionine <=> Selenohomocysteine. L-Selenocystathionine + H2O <=> Selenohomocysteine + Ammonia + Pyruvate (R04941, EC 4.4.1.13). Catalysed by cysteine-S-conjugate beta-lyase: GYMC52_0793; cysteine-S-conjugate beta-lyase: GYMC52_3035.
  Selenohomocysteine <=> L-Selenomethionine. Selenohomocysteine + 5-Methyltetrahydropteroyltri-L-glutamate <=> L-Selenomethionine + Tetrahydropteroyltri-L-glutamate (R09365, EC 2.1.1.13). Catalysed by 5-methyltetrahydrofolate--homocysteine methyltransferase: GYMC52_0645; methionine synthase / methylenetetrahydrofolate reductase (NADH): GYMC52_0646.
  L-Selenomethionine <=> Selenomethionyl-tRNA(Met). ATP + L-Selenomethionine + tRNA(Met) <=> AMP + Diphosphate + Selenomethionyl-tRNA(Met) (R04773, EC 6.1.1.10). Catalysed by methionyl-tRNA synthetase: GYMC52_0031.
  L-Selenocysteine <=> L-Selenocystathionine. O-Succinyl-L-homoserine + L-Selenocysteine <=> L-Selenocystathionine + Succinate (R04946, EC 2.5.1.48). Catalysed by cystathionine gamma-synthase: GYMC52_0792.
  2',3'-Cyclic GMP <=> Guanosine 3'-phosphate. 2',3'-Cyclic GMP + H2O <=> Guanosine 3'-phosphate (R05135, EC 3.1.4.16). Catalysed by 2',3'-cyclic-nucleotide 2'-phosphodiesterase / 3'-nucleotidase: GYMC52_3304; 2',3'-cyclic-nucleotide 2'-phosphodiesterase: GYMC52_1211.
  Guanosine 3'-phosphate <=> Guanosine. Guanosine 3'-phosphate + H2O <=> Guanosine + Orthophosphate (R02148, EC 3.1.3.6). Catalysed by 2',3'-cyclic-nucleotide 2'-phosphodiesterase / 3'-nucleotidase: GYMC52_3304.
  trans-3-Chloroacrylic acid <=> trans-3-Chloroallyl aldehyde. trans-3-Chloroallyl aldehyde + H2O <=> trans-3-Chloroacrylic acid + 2 H+ (R05237, EC 1.2.1.3). Catalysed by aldehyde dehydrogenase (NAD+): GYMC52_0176, GYMC52_1435, GYMC52_1992.
  trans-3-Chloroallyl aldehyde <=> trans-3-Chloro-2-propene-1-ol. trans-3-Chloro-2-propene-1-ol + NAD+ <=> trans-3-Chloroallyl aldehyde + NADH + H+ (R05233, EC 1.1.1.1). Catalysed by S-(hydroxymethyl)glutathione dehydrogenase / alcohol dehydrogenase: GYMC52_2810.
  cis-3-Chloroacrylic acid <=> cis-3-Chloroallyl aldehyde. cis-3-Chloroallyl aldehyde + H2O <=> cis-3-Chloroacrylic acid + 2 H+ (R05238, EC 1.2.1.3). Catalysed by aldehyde dehydrogenase (NAD+): GYMC52_0176, GYMC52_1435, GYMC52_1992.
  cis-3-Chloroallyl aldehyde <=> cis-3-Chloro-2-propene-1-ol. cis-3-Chloro-2-propene-1-ol + NAD+ <=> cis-3-Chloroallyl aldehyde + NADH + H+ (R05234, EC 1.1.1.1). Catalysed by S-(hydroxymethyl)glutathione dehydrogenase / alcohol dehydrogenase: GYMC52_2810.
  Chloroacetic acid <=> Chloroacetaldehyde. Chloroacetaldehyde + NAD+ + H2O <=> Chloroacetic acid + NADH + H+ (R05286, EC 1.2.1.3). Catalysed by aldehyde dehydrogenase (NAD+): GYMC52_0176, GYMC52_1435, GYMC52_1992.
  Adipyl-CoA <=> 5-Carboxy-2-pentenoyl-CoA. Adipyl-CoA + FAD <=> 5-Carboxy-2-pentenoyl-CoA + FADH2 (R06943, EC 1.3.99.-). Catalysed by acyl-CoA dehydrogenase: GYMC52_0174.
  scyllo-Inositol <=> 2,4,6/3,5-Pentahydroxycyclohexanone. scyllo-Inositol + NADP+ <=> 2,4,6/3,5-Pentahydroxycyclohexanone + NADPH + H+ (R09954, EC 1.1.1.-). Catalysed by scyllo-inositol 2-dehydrogenase (NADP+): GYMC52_3352.
  (S)-2-Aminobutanoate <=> 2-Oxobutanoate. (S)-2-Aminobutanoate + 2-Oxoglutarate <=> 2-Oxobutanoate + L-Glutamate (R10991, EC 2.6.1.42). Catalysed by branched-chain amino acid aminotransferase: GYMC52_2699.
  Acyl-[acyl-carrier protein] <=> Acyl phosphate. Acyl-[acyl-carrier protein] + Orthophosphate <=> Acyl phosphate + Acyl-carrier protein (R12240, EC 2.3.1.274). Catalysed by phosphate acyltransferase: GYMC52_1093.
  Acyl-[acyl-carrier protein] + Malonyl-[acyl-carrier protein] <=> 3-Oxoacyl-[acyl-carrier protein] + CO2 + Acyl-carrier protein (R02768, EC 2.3.1.179). Catalysed by 3-oxoacyl-[acyl-carrier-protein] synthase II: GYMC52_0730.

[Other genes on the map]
  GYMC52_3452: ATP synthase F0, A subunit [K02108]
  GYMC52_3450: ATP synthase F0, B subunit [K02109]
  GYMC52_3451: ATP synthase F0, C subunit [K02110]
  GYMC52_3448: ATP synthase F1, alpha subunit [K02111; EC 7.1.2.2, 7.2.2.1]
  GYMC52_3446: ATP synthase F1, beta subunit [K02112; EC 7.1.2.2, 7.2.2.1]
  GYMC52_3449: ATP synthase F1, delta subunit [K02113]
  GYMC52_3445: ATP synthase F1, epsilon subunit [K02114]
  GYMC52_3447: ATP synthase F1, gamma subunit [K02115]
  GYMC52_0983: cytochrome c oxidase, subunit I [K02274; EC 7.1.1.9]
  GYMC52_1511: cytochrome c oxidase subunit I [K02274; EC 7.1.1.9]
  GYMC52_0982: cytochrome c oxidase, subunit II [K02275; EC 7.1.1.9]
  GYMC52_1512: cytochrome c oxidase subunit II [K02275; EC 7.1.1.9]
  GYMC52_0984: Cytochrome-c oxidase [K02276; EC 7.1.1.9]
  GYMC52_0985: cytochrome c oxidase, subunit IV [K02277; EC 7.1.1.9]
  GYMC52_2257: glucosamine-6-phosphate isomerase [K02564; EC 3.5.99.6]
  GYMC52_2840: Peptidoglycan glycosyltransferase [K03693]
  GYMC52_3053: FAD-dependent pyridine nucleotide-disulfide oxidoreductase [K03885; EC 1.6.5.9]
  GYMC52_2174: Rieske (2Fe-2S) iron-sulfur domain protein [K03886; EC 7.1.1.8]
  GYMC52_2173: Cytochrome b/b6 domain protein [K03887; EC 7.1.1.8]
  GYMC52_2172: cytochrome c class I [K03888; EC 7.1.1.8]
  GYMC52_2149: penicillin-binding protein, 1A family [K05366; EC 2.4.99.28, 3.4.16.4]
  GYMC52_0011: Serine-type D-Ala-D-Ala carboxypeptidase [K07258; EC 3.4.16.4]
  GYMC52_2267: peptidase S11 D-alanyl-D-alanine carboxypeptidase 1 [K07258; EC 3.4.16.4]
  GYMC52_2291: Serine-type D-Ala-D-Ala carboxypeptidase [K07258; EC 3.4.16.4]
  GYMC52_1548: peptidase M15B and M15C DD-carboxypeptidase VanY/endolysin [K07260; EC 3.4.17.14]
  GYMC52_1014: stage V sporulation protein D [K08384]
  GYMC52_1013: Peptidoglycan glycosyltransferase [K08724]
  GYMC52_3494: penicillin-binding protein, 1A family [K21464; EC 2.4.99.28, 3.4.16.4]
  GYMC52_2488: penicillin-binding protein transpeptidase [K21465]
  GYMC52_0624: 5-carboxymethyl-2-hydroxymuconate Delta-isomerase [K29029; EC 5.3.2.2]

[Modules complete in this genome]
  Lysine biosynthesis, DAP aminotransferase pathway, aspartate => lysine (M00527)
  Valine/isoleucine biosynthesis, pyruvate => valine / 2-oxobutanoate => isoleucine (M00019)
  Cysteine biosynthesis, serine => cysteine (M00021)
  Shikimate pathway, phosphoenolpyruvate + erythrose-4P => chorismate (M00022)
  Riboflavin biosynthesis, plants and bacteria, GTP => riboflavin/FMN/FAD (M00125)
  Tetrahydrofolate biosynthesis, GTP => THF (M00126)
  Histidine biosynthesis, PRPP => histidine (M00026)
  Ornithine biosynthesis, glutamate => ornithine (M00028)
  Pyrimidine degradation, uracil => beta-alanine, thymine => 3-aminoisobutanoate (M00046)
  De novo purine biosynthesis, PRPP + glutamine => IMP (M00048)
  Adenine ribonucleotide biosynthesis, IMP => ADP,ATP (M00049)
  Guanine ribonucleotide biosynthesis, IMP => GDP,GTP (M00050)
  Pyrimidine ribonucleotide biosynthesis, UMP => UDP/UTP,CDP/CTP (M00052)
  Deoxyribonucleotide biosynthesis, ADP/GDP/CDP/UDP => dATP/dGTP/dCTP/dUTP (M00053)
  Methionine salvage pathway (M00034)
  beta-Oxidation, acyl-CoA synthesis (M00086)
  Polyamine biosynthesis, arginine => agmatine => putrescine => spermidine (M00133)
  Histidine degradation, histidine => N-formiminoglutamate => glutamate (M00045)
  Citrate cycle, first carbon oxidation, oxaloacetate => 2-oxoglutarate (M00010)
  Citrate cycle, second carbon oxidation, 2-oxoglutarate => oxaloacetate (M00011)
  Glyoxylate cycle (M00012)
  Glycolysis, core module involving three-carbon compounds (M00002)
  Gluconeogenesis, oxaloacetate => fructose-6P (M00003)
  PRPP biosynthesis, ribose-5P => PRPP (M00005)
  Glycolysis (Embden-Meyerhof pathway), glucose => pyruvate (M00001)
  NAD biosynthesis, aspartate => quinolinate => NAD (M00115)
  Menaquinone biosynthesis, chorismate (+ polyprenyl-PP) => menaquinol (M00116)
  Pantothenate biosynthesis, valine/L-aspartate => pantothenate (M00119)
  Lysine biosynthesis, acetyl-DAP pathway, aspartate => lysine (M00525)
  Pentose phosphate pathway, non-oxidative phase, fructose-6P => ribose-5P (M00007)
  Citrate cycle (TCA cycle, Krebs cycle) (M00009)
  Proline biosynthesis, glutamate => proline (M00015)
  Methionine biosynthesis, aspartate => homoserine => methionine (M00017)
  Threonine biosynthesis, aspartate => homoserine => threonine (M00018)
  Coenzyme A biosynthesis, pantothenate => CoA (M00120)
  Cobalamin biosynthesis, cobyrinate a,c-diamide => cobalamin (M00122)
  Biotin biosynthesis, pimeloyl-ACP/CoA => biotin (M00123)
  Assimilatory sulfate reduction, sulfate => H2S (M00176)
  Homoprotocatechuate degradation, homoprotocatechuate => 2-oxohept-3-enedioate (M00533)
  Cytochrome bc1 complex respiratory unit (M00151)
  Cytochrome c oxidase, prokaryotes (M00155)
  UDP-Glc biosynthesis, Glc => UDP-Glc (M00549)
  Glycine cleavage system (M00621)
  Galactose degradation, Leloir pathway, galactose => alpha-D-glucose-1P (M00632)
  Cytochrome aa3-600 menaquinol oxidase (M00416)
  Assimilatory nitrate reduction, nitrate => ammonia (M00531)
  UDP-Gal biosynthesis, Gal => UDP-Gal (M00554)
  Isoleucine biosynthesis, threonine => 2-oxobutanoate => isoleucine (M00570)
  F-type ATPase, prokaryotes and chloroplasts (M00157)
  Phosphate acetyltransferase-acetate kinase pathway, acetyl-CoA => acetate (M00579)
  Leucine biosynthesis, 2-oxoisovalerate => 2-oxoisocaproate (M00432)
  Fatty acid biosynthesis, initiation (M00082)
  Fatty acid biosynthesis, elongation (M00083)
  Pyruvate oxidation, pyruvate => acetyl-CoA (M00307)
  Cysteine biosynthesis, methionine => cysteine (M00609)
  beta-Oxidation (M00087)
  Phosphatidylethanolamine (PE) biosynthesis, PA => PS => PE (M00093)
  Arginine biosynthesis, ornithine => arginine (M00844)
  Siroheme biosynthesis, glutamyl-tRNA => siroheme (M00846)
  Glycogen biosynthesis, glucose-1P => glycogen/starch (M00854)
  Lipoic acid biosynthesis, animals and bacteria, octanoyl-ACP => dihydrolipoyl-H => dihydrolipoyl-E2 (M00883)
  Molybdenum cofactor biosynthesis, GTP => molybdenum cofactor (M00880)
  Proline degradation, proline => glutamate (M00970)
  Proline metabolism (M00972)
  Heme biosynthesis, bacteria, glutamyl-tRNA => coproporphyrin III => heme (M00926)
  UDP-GlcNAc biosynthesis, prokaryotes, Fru-6P => UDP-GlcNAc (M00909)
  Pyridoxal phosphate biosynthesis, R5P + glyceraldehyde-3P + glutamine => pyridoxal-P (M00916)
  Thiamine salvage pathway, HMP/HET => TMP (M00899)
  UDP-MurNAc biosynthesis, Fru-6P => UDP-MurNAc (M00995)
  PreQ1 biosynthesis, GTP => 7-Aminomethyl-7-deazaguanine (M00988)
  UDP-GlcA/GalA biosynthesis, UDP-Glc => UDP-GlcA => UDP-GalA (M00999)
  UDP-Galf biosynthesis, UDP-Glc => UDP-Galf (M01004)
  GDP-Man biosynthesis, Fru-6P => GDP-Man (M01000)

[Related pathways]
  Glycolysis / Gluconeogenesis; Citrate cycle (TCA cycle); Pentose phosphate pathway; Pentose and glucuronate interconversions; Fructose and mannose metabolism; Galactose metabolism; Ascorbate and aldarate metabolism; Fatty acid biosynthesis; Fatty acid degradation; Ubiquinone and other terpenoid-quinone biosynthesis; Oxidative phosphorylation; Arginine biosynthesis; Purine metabolism; Pyrimidine metabolism; Alanine, aspartate and glutamate metabolism; Glycine, serine and threonine metabolism; Monobactam biosynthesis; Cysteine and methionine metabolism; Valine, leucine and isoleucine degradation; Valine, leucine and isoleucine biosynthesis; Lysine biosynthesis; Lysine degradation; Arginine and proline metabolism; Carbapenem biosynthesis; Histidine metabolism; Tyrosine metabolism; Phenylalanine metabolism; Benzoate degradation; Tryptophan metabolism; Phenylalanine, tyrosine and tryptophan biosynthesis; Novobiocin biosynthesis; beta-Alanine metabolism; Taurine and hypotaurine metabolism; Selenocompound metabolism; Cyanoamino acid metabolism; D-Amino acid metabolism; Glutathione metabolism; Starch and sucrose metabolism; Other glycan degradation; Amino sugar and nucleotide sugar metabolism; Streptomycin biosynthesis; O-Antigen nucleotide sugar biosynthesis; O-Antigen repeat unit biosynthesis; Exopolysaccharide biosynthesis; Peptidoglycan biosynthesis; Teichoic acid biosynthesis; Glycerolipid metabolism; Inositol phosphate metabolism; Glycerophospholipid metabolism; alpha-Linolenic acid metabolism; Sphingolipid metabolism; Pyruvate metabolism; Dioxin degradation; Xylene degradation; Chloroalkane and chloroalkene degradation; Naphthalene degradation; Aminobenzoate degradation; Glyoxylate and dicarboxylate metabolism; Propanoate metabolism; Styrene degradation; Butanoate metabolism; C5-Branched dibasic acid metabolism; One carbon pool by folate; Methane metabolism; Carbon fixation by Calvin cycle; Other carbon fixation pathways; Thiamine metabolism; Riboflavin metabolism; Vitamin B6 metabolism; Nicotinate and nicotinamide metabolism; Pantothenate and CoA biosynthesis; Biotin metabolism; Lipoic acid metabolism; Folate biosynthesis; Porphyrin metabolism; Terpenoid backbone biosynthesis; Pinene, camphor and geraniol degradation; Nitrogen metabolism; Sulfur metabolism; Caprolactam degradation; Biosynthesis of various plant secondary metabolites
